Model Exported from COBRA Toolbox (zimmmermann-kogadeeva-group/GEMsembler), a genome-scale metabolic model of Lactiplantibacillus plantarum WCFS1: subsystems with one or two reactions

- ATP + R Glycerate -> 3 Phospho D glycerate + ADP + H in the cytosol. glycerate kinase (EC 2.7.1.31), encoded by COBRAProtein21 [lp_3266].
Subsystem: Glyoxylate Metabolism

- L Glutamate + H -> 4 Aminobutanoate + CO2 in the cytosol. glutamate decarboxylase (EC 4.1.1.15), encoded by COBRAProtein117 [lp_3420].
Subsystem: Glutamate metabolism

- 2 Oxoglutarate + L Valine <-> 3 Methyl 2 oxobutanoate + L Glutamate in the cytosol. valine transaminase (EC 2.6.1.42, 2.6.1.6), encoded by COBRAProtein283 [lp_2390].
- 2 Oxoglutarate + L Isoleucine <-> S 3 Methyl 2 oxopentanoate + L Glutamate in the cytosol. isoleucine transaminase (EC 2.6.1.42), encoded by COBRAProtein283 [lp_2390].
Subsystem: Valine leucine and isoleucine metabolism

- D Lactate + Nicotinamide adenine dinucleotide <-> H + Nicotinamide adenine dinucleotide reduced + Pyruvate in the cytosol. D lactate dehydrogenase (EC 1.1.1.28), encoded by COBRAProtein335 [lp_2057].
Subsystem: Pyruvate metabolism

- 3 Phosphohydroxypyruvate + L Glutamate -> 2 Oxoglutarate + O Phospho L serine in the cytosol. phosphoserine transaminase (EC 2.6.1.52), encoded by COBRAProtein345 [lp_0204].
Subsystem: Glycine and Serine Metabolism

- ATP + H2O + Pyruvate -> AMP + 2 H + Phosphoenolpyruvate + Phosphate in the cytosol. phosphoenolpyruvate synthase (EC 2.7.9.2), encoded by COBRAProtein405 [lp_1912].
Subsystem: GlycolysisGluconeogenesis

- 3 Dehydroquinate <-> 3 Dehydroshikimate + H2O in the cytosol. 3 dehydroquinate dehydratase (EC 4.2.1.10), encoded by COBRAProtein429 [lp_3493] or COBRAProtein428 [lp_2798].
- 3 Dehydroshikimate + H + Nicotinamide adenine dinucleotide phosphate reduced <-> Nicotinamide adenine dinucleotide phosphate + Shikimate in the cytosol. shikimate dehdrogenase (EC 1.1.1.25, 1.1.1.282), encoded by COBRAProtein425 [lp_3498] or COBRAProtein423 [lp_1084] or COBRAProtein426 [lp_3499] or COBRAProtein424 [lp_3494].
Subsystem: Tyrosine Tryptophan and Phenylalanine Metabolism

- ATP + L Lysine + UDP N acetylmuramoyl L alanyl D glutamate -> ADP + 2 H + Phosphate + UDP N acetylmuramoyl L alanyl D glutamyl L lysine in the cytosol. UDP N acetylmuramoyl L alanyl D glutamate lysine synthetase alpha glutamate, encoded by COBRAProtein443 [lp_2380].
- H2O + Undecaprenyl diphosphate -> H + Phosphate + Undecaprenyl phosphate in the cytosol. undecaprenyl diphosphatase, no gene assigned.
Subsystem: Cplx Carb

- ATP + Diphosphate -> ADP + Inorganic triphosphate in the cytosol. polyphosphate kinase, encoded by COBRAProtein577 [lp_0842].
- H2O + Polyphosphate -> 2 H + Phosphate in the cytosol. exopolyphosphatase, encoded by COBRAProtein712 [lp_0841] or COBRAProtein711 [lp_0446] or COBRAProtein713 [lp_0843].
Subsystem: Other

- Acetyl CoA + L Serine <-> O Acetyl L serine + Coenzyme A in the cytosol. serine O acetyltransferase (EC 2.3.1.30), encoded by COBRAProtein587 [lp_0254].
- O Acetyl L serine + Hydrogen sulfide -> Acetate + L Cysteine + H in the cytosol. cysteine synthase (EC 2.5.1.47, 2.5.1.65), encoded by COBRAProtein585 [lp_0256].
Subsystem: Cysteine Metabolism

- N Acetyl D mannosamine 6 phosphate -> N Acetyl D glucosamine 6 phosphate in the cytosol. N acetylmannosamine 6 phoshpate epimerase (EC 5.1.3.9), encoded by COBRAProtein593 [lp_3571].
Subsystem: Putative

- L Aspartate + ATP + Ammonium -> AMP + L Asparagine + H + Diphosphate in the cytosol. asparagine synthetase (EC 6.3.1.1, 6.3.5.4), encoded by COBRAProtein611 [lp_0957].
- L Aspartate -> Fumarate + Ammonium in the cytosol. L aspartase (EC 4.3.1.1), encoded by COBRAProtein715 [lp_2830].
Subsystem: Alanine and aspartate metabolism

- UDPglucose <-> UDPgalactose in the cytosol. UDPglucose 4 epimerase (EC 5.1.3.2), encoded by COBRAProtein624 [lp_2105] or COBRAProtein622 [lp_0709] or COBRAProtein625 [lp_3481] or COBRAProtein623 [lp_1200].
- 2 Acetyl CoA -> Acetoacetyl CoA + Coenzyme A in the cytosol. acetyl CoA C acetyltransferase (EC 2.3.1.9), no gene assigned.
Subsystem: Lipid Cell Wall Metabolism

- alpha D Ribose 5 phosphate <-> D Ribulose 5 phosphate in the cytosol. ribose 5 phosphate isomerase (EC 5.3.1.6), encoded by COBRAProtein675 [lp_0602] or COBRAProtein674 [lp_0354].
Subsystem: Pentose Phosphate Cycle

- Citrate -> Acetate + Oxaloacetate in the cytosol. Citrate lyase (EC 4.1.3.6), encoded by COBRAProtein678 [lp_1106] and COBRAProtein679 [lp_1107] and COBRAProtein677 [lp_1093] and COBRAProtein680 [lp_1108] and COBRAProtein681 [lp_1109] and COBRAProtein682 [lp_1114].
Subsystem: Citrate Cycle TCA

- S Adenosyl L homocysteine + H2O -> Adenine + S Ribosyl L homocysteine in the cytosol. adenosylhomocysteine nucleosidase (EC 3.2.2.9), encoded by COBRAProtein566 [lp_2181].
- L Cystathionine + H2O -> L Homocysteine + Ammonium + Pyruvate in the cytosol. cystathionine b lyase (EC 4.4.1.8), encoded by COBRAProtein395 [lp_0255] or COBRAProtein396 [lp_3517].
Subsystem: Methionine Metabolism